Microbial metabolism in diverse environments - Acinetobacter variabilis (part 1 of 2)
KEGG pathway avb01120
Organism: Acinetobacter variabilis (Prokaryotes > Bacteria > other Gammaproteobacteria > Acinetobacter)
Derived from the reference map by orthology, which does not show that the pathway is active here.
Class: Pathway map

Benzoate degradation, benzoate => catechol / methylbenzoate => methylcatechol (module M00551, complete in this genome):
1. Benzoate <=> (1R,6S)-1,6-Dihydroxycyclohexa-2,4-diene-1-carboxylate. Benzoate + NADH + H+ + Oxygen <=> (1R,6S)-1,6-Dihydroxycyclohexa-2,4-diene-1-carboxylate + NAD+ (R05621, EC 1.14.12.10). Catalysed by benzoate/toluate 1,2-dioxygenase subunit alpha: benA (RYU24_15370); benzoate/toluate 1,2-dioxygenase subunit beta: benB (RYU24_15360); benzoate/toluate 1,2-dioxygenase reductase component: benC (RYU24_15350).
2. (1R,6S)-1,6-Dihydroxycyclohexa-2,4-diene-1-carboxylate <=> Catechol. (1R,6S)-1,6-Dihydroxycyclohexa-2,4-diene-1-carboxylate + NAD+ <=> Catechol + NADH + CO2 + H+ (R00813, EC 1.3.1.25). Catalysed by dihydroxycyclohexadiene carboxylate dehydrogenase: benD (RYU24_15340).
3. New starting compound: Toluate <=> cis-1,2-Dihydroxy-4-methylcyclohexa-3,5-diene-1-carboxylate. Toluate + Oxygen + NADH + H+ <=> cis-1,2-Dihydroxy-4-methylcyclohexa-3,5-diene-1-carboxylate + NAD+ (R05290, EC 1.14.12.-). Catalysed by benzoate/toluate 1,2-dioxygenase subunit alpha: benA; benzoate/toluate 1,2-dioxygenase subunit beta: benB; benzoate/toluate 1,2-dioxygenase reductase component: benC.
4. cis-1,2-Dihydroxy-4-methylcyclohexa-3,5-diene-1-carboxylate <=> 4-Methylcatechol. cis-1,2-Dihydroxy-4-methylcyclohexa-3,5-diene-1-carboxylate + NAD+ <=> 4-Methylcatechol + CO2 + NADH + H+ (R05292, EC 1.3.1.67). Catalysed by dihydroxycyclohexadiene carboxylate dehydrogenase: benD.
5. New starting compound: o-Toluate <=> 1,2-Dihydroxy-6-methylcyclohexa-3,5-dienecarboxylate. o-Toluate + Oxygen + NADH + H+ <=> 1,2-Dihydroxy-6-methylcyclohexa-3,5-dienecarboxylate + NAD+ (R05428, EC 1.14.12.-). Catalysed by benzoate/toluate 1,2-dioxygenase subunit alpha: benA; benzoate/toluate 1,2-dioxygenase subunit beta: benB; benzoate/toluate 1,2-dioxygenase reductase component: benC.
6. 1,2-Dihydroxy-6-methylcyclohexa-3,5-dienecarboxylate <=> 2,3-Dihydroxytoluene. 1,2-Dihydroxy-6-methylcyclohexa-3,5-dienecarboxylate + NAD+ <=> 2,3-Dihydroxytoluene + NADH + CO2 + H+ (R05314, EC 1.3.1.68). Catalysed by dihydroxycyclohexadiene carboxylate dehydrogenase: benD.
7. New starting compound: m-Methylbenzoate <=> 1,6-Dihydroxy-5-methylcyclohexa-2,4-dienecarboxylate. m-Methylbenzoate + NADH + Oxygen + H+ <=> 1,6-Dihydroxy-5-methylcyclohexa-2,4-dienecarboxylate + NAD+ (R05665, EC 1.14.12.-). Catalysed by benzoate/toluate 1,2-dioxygenase subunit alpha: benA; benzoate/toluate 1,2-dioxygenase subunit beta: benB; benzoate/toluate 1,2-dioxygenase reductase component: benC.
8. 1,6-Dihydroxy-5-methylcyclohexa-2,4-dienecarboxylate <=> 2,3-Dihydroxytoluene. 1,6-Dihydroxy-5-methylcyclohexa-2,4-dienecarboxylate + NAD+ <=> 2,3-Dihydroxytoluene + CO2 + NADH + H+ (R05309, EC 1.3.1.-). Catalysed by dihydroxycyclohexadiene carboxylate dehydrogenase: benD.

Methylcitrate cycle (module M00982, complete in this genome):
1. Oxaloacetate + Propanoyl-CoA <=> 2-Methylcitrate. 2-Methylcitrate + CoA <=> Propanoyl-CoA + Oxaloacetate + H2O (R00931, EC 2.3.3.5). Catalysed by 2-methylcitrate synthase: prpC (RYU24_17270).
2. 2-Methylcitrate <=> 2-Methyl-trans-aconitate. 2-Methylcitrate <=> 2-Methyl-trans-aconitate + H2O (R11263, EC 4.2.1.117). Catalysed by 2-methylcitrate dehydratase (2-methyl-trans-aconitate forming): acnA (RYU24_07020).
3. 2-Methyl-trans-aconitate <=> (Z)-But-2-ene-1,2,3-tricarboxylate (R11264, EC 5.3.3.-). Catalysed by 2-methylaconitate isomerase: RYU24_22590.
4. (Z)-But-2-ene-1,2,3-tricarboxylate <=> (2S,3R)-3-Hydroxybutane-1,2,3-tricarboxylate. (2S,3R)-3-Hydroxybutane-1,2,3-tricarboxylate <=> (Z)-But-2-ene-1,2,3-tricarboxylate + H2O (R04425, EC 4.2.1.99). Catalysed by aconitate hydratase 2 / 2-methylisocitrate dehydratase: acnB (RYU24_14060).
5. (2S,3R)-3-Hydroxybutane-1,2,3-tricarboxylate <=> Succinate. (2S,3R)-3-Hydroxybutane-1,2,3-tricarboxylate <=> Pyruvate + Succinate (R00409, EC 4.1.3.30). Catalysed by isocitrate/methylisocitrate lyase: aceA (RYU24_09000); methylisocitrate lyase: prpB (RYU24_17280).
6. Succinate <=> Fumarate. Quinone + Succinate <=> Hydroquinone + Fumarate (R02164, EC 1.3.5.1). Catalysed by succinate dehydrogenase flavoprotein subunit: sdhA (RYU24_21910); succinate dehydrogenase iron-sulfur subunit: sdhB (RYU24_21900); succinate dehydrogenase cytochrome b subunit: sdhC (RYU24_21930); succinate dehydrogenase membrane anchor subunit: sdhD (RYU24_21920).
7. Fumarate <=> (S)-Malate. (S)-Malate <=> Fumarate + H2O (R01082, EC 4.2.1.2). Catalysed by fumarate hydratase, class I: fumA (RYU24_26210); fumarate hydratase, class II: fumC (RYU24_16870).
8. (S)-Malate <=> Oxaloacetate. (S)-Malate + NAD+ <=> Oxaloacetate + NADH + H+ (R00342, EC 1.1.1.37). Catalysed by malate dehydrogenase: mdh (RYU24_05090).

Pentose phosphate pathway, non-oxidative phase, fructose-6P => ribose-5P (module M00007, complete in this genome):
1. D-Fructose 6-phosphate + D-Glyceraldehyde 3-phosphate <=> D-Erythrose 4-phosphate + D-Xylulose 5-phosphate (R01067, EC 2.2.1.1). Catalysed by transketolase: tktA (RYU24_18750).
2. D-Erythrose 4-phosphate + D-Fructose 6-phosphate <=> Sedoheptulose 7-phosphate + D-Glyceraldehyde 3-phosphate. Sedoheptulose 7-phosphate + D-Glyceraldehyde 3-phosphate <=> D-Erythrose 4-phosphate + D-Fructose 6-phosphate (R08575, EC 2.2.1.2). Catalysed by transaldolase: tal (RYU24_12810).
3. Sedoheptulose 7-phosphate + D-Glyceraldehyde 3-phosphate <=> D-Ribose 5-phosphate + D-Xylulose 5-phosphate (R01641, EC 2.2.1.1). Catalysed by transketolase: tktA.
4. D-Xylulose 5-phosphate <=> D-Ribulose 5-phosphate. D-Ribulose 5-phosphate <=> D-Xylulose 5-phosphate (R01529, EC 5.1.3.1). Catalysed by ribulose-phosphate 3-epimerase: rpe (RYU24_24450).
5. D-Ribulose 5-phosphate <=> D-Ribose 5-phosphate. D-Ribose 5-phosphate <=> D-Ribulose 5-phosphate (R01056, EC 5.3.1.6). Catalysed by ribose 5-phosphate isomerase A: rpiA (RYU24_17380).

Catechol ortho-cleavage, catechol => 3-oxoadipate (module M00568, complete in this genome):
1. Catechol <=> cis,cis-Muconate. Catechol + Oxygen <=> cis,cis-Muconate (R00817, EC 1.13.11.1). Catalysed by catechol 1,2-dioxygenase: catA_1 (RYU24_15380).
2. cis,cis-Muconate <=> (S)-5-Oxo-2,5-dihydrofuran-2-acetate (R06989, EC 5.5.1.1). Catalysed by muconate cycloisomerase: catB (RYU24_15400).
3. (S)-5-Oxo-2,5-dihydrofuran-2-acetate <=> 2-Oxo-2,3-dihydrofuran-5-acetate (R06990, EC 5.3.3.4). Catalysed by muconolactone D-isomerase: catC (RYU24_15390).
4. 2-Oxo-2,3-dihydrofuran-5-acetate <=> 3-Oxoadipate. 2-Oxo-2,3-dihydrofuran-5-acetate + H2O <=> 3-Oxoadipate (R02991, EC 3.1.1.24). Catalysed by 3-oxoadipate enol-lactonase: catD (RYU24_15290).

Phosphate acetyltransferase-acetate kinase pathway, acetyl-CoA => acetate (module M00579, complete in this genome):
1. Acetyl-CoA <=> Acetyl phosphate. Acetyl-CoA + Orthophosphate <=> CoA + Acetyl phosphate (R00230, EC 2.3.1.8). Catalysed by phosphate acetyltransferase: pta (RYU24_26190).
2. Acetyl phosphate <=> Acetate. ATP + Acetate <=> ADP + Acetyl phosphate (R00315, EC 2.7.2.1). Catalysed by acetate kinase: ackA (RYU24_26180).

Reductive pentose phosphate cycle (Calvin cycle) (module M00165, partly present):
1. CO2 + D-Ribulose 1,5-bisphosphate <=> 3-Phospho-D-glycerate. Reaction R00024. No gene is listed for this step.
2. 3-Phospho-D-glycerate <=> 3-Phospho-D-glyceroyl phosphate. ATP + 3-Phospho-D-glycerate <=> ADP + 3-Phospho-D-glyceroyl phosphate (R01512, EC 2.7.2.3). Catalysed by phosphoglycerate kinase: pgk (RYU24_17900).
3. 3-Phospho-D-glyceroyl phosphate <=> D-Glyceraldehyde 3-phosphate. D-Glyceraldehyde 3-phosphate + Orthophosphate + NAD+ <=> 3-Phospho-D-glyceroyl phosphate + NADH + H+ (R01061, EC 1.2.1.12). Catalysed by glyceraldehyde 3-phosphate dehydrogenase (phosphorylating): epD (RYU24_11030), gap (RYU24_20300).
4. D-Glyceraldehyde 3-phosphate <=> Glycerone phosphate (R01015, EC 5.3.1.1). Catalysed by triosephosphate isomerase (TIM): tpiA (RYU24_02990).
5. D-Glyceraldehyde 3-phosphate + Glycerone phosphate <=> D-Fructose 1,6-bisphosphate. D-Fructose 1,6-bisphosphate <=> Glycerone phosphate + D-Glyceraldehyde 3-phosphate (R01068, EC 4.1.2.13). Catalysed by fructose-bisphosphate aldolase, class II: fba (RYU24_17880).
6. D-Fructose 1,6-bisphosphate <=> D-Fructose 6-phosphate. D-Fructose 1,6-bisphosphate + H2O <=> D-Fructose 6-phosphate + Orthophosphate (R00762, EC 3.1.3.11). Catalysed by fructose-1,6-bisphosphatase I: fbp_2 (RYU24_09700).
7. D-Fructose 6-phosphate + D-Glyceraldehyde 3-phosphate <=> D-Erythrose 4-phosphate + D-Xylulose 5-phosphate. Reaction R01067 (tktA), as in step 1 of module M00007.
8. D-Erythrose 4-phosphate + Glycerone phosphate <=> Sedoheptulose 1,7-bisphosphate. Sedoheptulose 1,7-bisphosphate <=> Glycerone phosphate + D-Erythrose 4-phosphate (R01829, EC 4.1.2.13). Catalysed by fructose-bisphosphate aldolase, class II: fba.
9. From the product of step 7: D-Erythrose 4-phosphate + D-Fructose 6-phosphate <=> Sedoheptulose 7-phosphate + D-Glyceraldehyde 3-phosphate. Reaction R08575 (tal), as in step 2 of module M00007.
10. From the product of step 8: Sedoheptulose 1,7-bisphosphate <=> Sedoheptulose 7-phosphate. Reaction R01845. No gene is listed for this step.
11. Sedoheptulose 7-phosphate + D-Glyceraldehyde 3-phosphate <=> D-Ribose 5-phosphate + D-Xylulose 5-phosphate. Reaction R01641 (tktA), as in step 3 of module M00007.
12. D-Ribose 5-phosphate <=> D-Ribulose 5-phosphate. Reaction R01056 (rpiA), as in step 5 of module M00007.
13. From the product of step 11: D-Xylulose 5-phosphate <=> D-Ribulose 5-phosphate. Reaction R01529 (rpe), as in step 4 of module M00007.
14. D-Ribulose 5-phosphate <=> D-Ribulose 1,5-bisphosphate. Reaction R01523. No gene is listed for this step.

Reductive citrate cycle (Arnon-Buchanan cycle) (module M00173, partly present):
1. Acetyl-CoA <=> Pyruvate. Reaction R01196 or R10866. No gene is listed for this step.
2. Pyruvate <=> Phosphoenolpyruvate. ATP + Pyruvate + H2O <=> AMP + Phosphoenolpyruvate + Orthophosphate (R00199, EC 2.7.9.2). Catalysed by pyruvate, water dikinase: ppsA (RYU24_13140).
3. Phosphoenolpyruvate <=> Oxaloacetate. Orthophosphate + Oxaloacetate <=> H2O + Phosphoenolpyruvate + CO2 (R00345, EC 4.1.1.31). Catalysed by phosphoenolpyruvate carboxylase: ppc (RYU24_00410).
4. Oxaloacetate <=> (S)-Malate. Reaction R00342 (mdh), as in step 8 of module M00982.
5. (S)-Malate <=> Fumarate. Reaction R01082 (fumA, fumC), as in step 7 of module M00982.
6. Fumarate <=> Succinate. Reaction R02164 (sdhA, sdhB, sdhC, sdhD), as in step 6 of module M00982.
7. Succinate <=> Succinyl-CoA. ATP + Succinate + CoA <=> ADP + Orthophosphate + Succinyl-CoA (R00405, EC 6.2.1.5). Catalysed by succinyl-CoA synthetase alpha subunit: RYU24_21850; succinyl-CoA synthetase beta subunit: sucC (RYU24_21860).
8. Succinyl-CoA <=> 2-Oxoglutarate. Reaction R01197. No gene is listed for this step.
9. 2-Oxoglutarate <=> Isocitrate. Isocitrate + NADP+ <=> 2-Oxoglutarate + CO2 + NADPH + H+ (R00267, EC 1.1.1.42). Catalysed by isocitrate dehydrogenase: icd2 (RYU24_19730).
10. Isocitrate <=> cis-Aconitate. Isocitrate <=> cis-Aconitate + H2O (R01900, EC 4.2.1.3). Catalysed by aconitate hydratase 2 / 2-methylisocitrate dehydratase: acnB.
11. cis-Aconitate <=> Citrate. Citrate <=> cis-Aconitate + H2O (R01325, EC 4.2.1.3). Catalysed by aconitate hydratase 2 / 2-methylisocitrate dehydratase: acnB.
12. Citrate <=> (3S)-Citryl-CoA. Reaction R01322. No gene is listed for this step.
13. (3S)-Citryl-CoA <=> Oxaloacetate + Acetyl-CoA. Reaction R00354. No gene is listed for this step.

Phenylacetate degradation, phenylaxetate => acetyl-CoA/succinyl-CoA (module M00878, partly present):
1. Phenylacetic acid <=> Phenylacetyl-CoA. ATP + Phenylacetic acid + CoA <=> AMP + Diphosphate + Phenylacetyl-CoA (R02539, EC 6.2.1.30). Catalysed by phenylacetate-CoA ligase: paaK (RYU24_24310).
2. Phenylacetyl-CoA <=> 2-(1,2-Epoxy-1,2-dihydrophenyl)acetyl-CoA. Phenylacetyl-CoA + Oxygen + NADPH + H+ <=> 2-(1,2-Epoxy-1,2-dihydrophenyl)acetyl-CoA + H2O + NADP+ (R09838, EC 1.14.13.149). Catalysed by ring-1,2-phenylacetyl-CoA epoxidase subunit PaaA: paaA (RYU24_24380); ring-1,2-phenylacetyl-CoA epoxidase subunit PaaB: paaB (RYU24_24370); ring-1,2-phenylacetyl-CoA epoxidase subunit PaaC: paaC (RYU24_24360); ring-1,2-phenylacetyl-CoA epoxidase subunit PaaD: paaD (RYU24_24350); ring-1,2-phenylacetyl-CoA epoxidase subunit PaaE: paaE (RYU24_24340).
3. 2-(1,2-Epoxy-1,2-dihydrophenyl)acetyl-CoA <=> 2-Oxepin-2(3H)-ylideneacetyl-CoA (R09837, EC 5.3.3.18). Catalysed by 2-(1,2-epoxy-1,2-dihydrophenyl)acetyl-CoA isomerase: paaG_2 (RYU24_15950), paaG_3 (RYU24_24330).
4. 2-Oxepin-2(3H)-ylideneacetyl-CoA <=> 3-Oxo-5,6-dehydrosuberyl-CoA semialdehyde. 2-Oxepin-2(3H)-ylideneacetyl-CoA + H2O <=> 3-Oxo-5,6-dehydrosuberyl-CoA semialdehyde (R09836, EC 3.3.2.12). Catalysed by oxepin-CoA hydrolase / 3-oxo-5,6-dehydrosuberyl-CoA semialdehyde dehydrogenase: paaN (RYU24_24390).
5. 3-Oxo-5,6-dehydrosuberyl-CoA semialdehyde <=> 3-Oxo-5,6-dehydrosuberyl-CoA. 3-Oxo-5,6-dehydrosuberyl-CoA semialdehyde + NADP+ + H2O <=> 3-Oxo-5,6-dehydrosuberyl-CoA + NADPH + H+ (R09820, EC 1.2.1.91). Catalysed by oxepin-CoA hydrolase / 3-oxo-5,6-dehydrosuberyl-CoA semialdehyde dehydrogenase: paaN.
6. 3-Oxo-5,6-dehydrosuberyl-CoA <=> 5-Carboxy-2-pentenoyl-CoA. 3-Oxo-5,6-dehydrosuberyl-CoA + CoA <=> 5-Carboxy-2-pentenoyl-CoA + Acetyl-CoA (R09839, EC 2.3.1.223). Catalysed by 2-(1,2-epoxy-1,2-dihydrophenyl)acetyl-CoA isomerase: paaG_2, paaG_3.
7. 5-Carboxy-2-pentenoyl-CoA <=> (3S)-3-Hydroxyadipyl-CoA. 5-Carboxy-2-pentenoyl-CoA + H2O <=> (3S)-3-Hydroxyadipyl-CoA (R06942, EC 4.2.1.17). Catalysed by enoyl-CoA hydratase: dcaE (RYU24_15890); 3-hydroxyacyl-CoA dehydrogenase / enoyl-CoA hydratase / 3-hydroxybutyryl-CoA epimerase: RYU24_06780; 3-hydroxyacyl-CoA dehydrogenase / enoyl-CoA hydratase / 3-hydroxybutyryl-CoA epimerase / enoyl-CoA isomerase: fadB (RYU24_28310).
8. (3S)-3-Hydroxyadipyl-CoA <=> 3-Oxoadipyl-CoA. (3S)-3-Hydroxyadipyl-CoA + NAD+ <=> 3-Oxoadipyl-CoA + NADH + H+ (R06941, EC 1.1.1.157, 1.1.1.35). Catalysed by 3-hydroxybutyryl-CoA dehydrogenase: dcaH (RYU24_15900); 3-hydroxyacyl-CoA dehydrogenase / enoyl-CoA hydratase / 3-hydroxybutyryl-CoA epimerase: RYU24_06780; 3-hydroxyacyl-CoA dehydrogenase / enoyl-CoA hydratase / 3-hydroxybutyryl-CoA epimerase / enoyl-CoA isomerase: fadB.
9. 3-Oxoadipyl-CoA <=> Succinyl-CoA. Succinyl-CoA + Acetyl-CoA <=> CoA + 3-Oxoadipyl-CoA (R00829, EC 2.3.1.16, 2.3.1.174). Catalysed by acetyl-CoA acyltransferase: fadA_2 (RYU24_28320); 3-oxoadipyl-CoA thiolase: pcaF (RYU24_15300), paaJ (RYU24_24320).

Pentose phosphate pathway (Pentose phosphate cycle) (module M00004, partly present):
1. beta-D-Glucose 6-phosphate <=> D-Glucono-1,5-lactone 6-phosphate. Reaction R02736 or R10907. No gene is listed for this step.
2. D-Glucono-1,5-lactone 6-phosphate <=> 6-Phospho-D-gluconate. Reaction R02035. No gene is listed for this step.
3. 6-Phospho-D-gluconate <=> D-Ribulose 5-phosphate. Reaction R01528 or R10221. No gene is listed for this step.
4. D-Ribulose 5-phosphate <=> D-Xylulose 5-phosphate. Reaction R01529 (rpe), as in step 4 of module M00007.
5. From the product of step 3: D-Ribulose 5-phosphate <=> D-Ribose 5-phosphate. Reaction R01056 (rpiA), as in step 5 of module M00007.
6. D-Ribose 5-phosphate + D-Xylulose 5-phosphate <=> Sedoheptulose 7-phosphate + D-Glyceraldehyde 3-phosphate. Reaction R01641 (tktA), as in step 3 of module M00007.
7. Sedoheptulose 7-phosphate + D-Glyceraldehyde 3-phosphate <=> D-Erythrose 4-phosphate + D-Fructose 6-phosphate. Reaction R08575 (tal), as in step 2 of module M00007.
8. D-Erythrose 4-phosphate + D-Xylulose 5-phosphate <=> D-Fructose 6-phosphate + D-Glyceraldehyde 3-phosphate. Reaction R01067 (tktA), as in step 1 of module M00007.
9. D-Fructose 6-phosphate <=> alpha-D-Glucose 6-phosphate. alpha-D-Glucose 6-phosphate <=> D-Fructose 6-phosphate (R13199, EC 5.3.1.9). Catalysed by glucose-6-phosphate isomerase: pgi (RYU24_00950).
10. alpha-D-Glucose 6-phosphate <=> beta-D-Glucose 6-phosphate (R02739, EC 5.3.1.9). Catalysed by glucose-6-phosphate isomerase: pgi.

Trans-cinnamate degradation, trans-cinnamate => acetyl-CoA (module M00545, partly present):
1. trans-Cinnamate <=> cis-3-(3-Carboxyethenyl)-3,5-cyclohexadiene-1,2-diol. trans-Cinnamate + Oxygen + NADH + H+ <=> cis-3-(3-Carboxyethenyl)-3,5-cyclohexadiene-1,2-diol + NAD+ (R06783, EC 1.14.12.19). Catalysed by 3-phenylpropionate/trans-cinnamate dioxygenase ferredoxin reductase component: hcaD (RYU24_27040); 3-phenylpropionate/trans-cinnamate dioxygenase subunit alpha: hcaE (RYU24_27090); 3-phenylpropionate/trans-cinnamate dioxygenase subunit beta: hcaF (RYU24_27080); 3-phenylpropionate/trans-cinnamate dioxygenase ferredoxin component: hcaC (RYU24_27070).
2. cis-3-(3-Carboxyethenyl)-3,5-cyclohexadiene-1,2-diol <=> trans-2,3-Dihydroxycinnamate. cis-3-(3-Carboxyethenyl)-3,5-cyclohexadiene-1,2-diol + NAD+ <=> trans-2,3-Dihydroxycinnamate + NADH + H+ (R06785, EC 1.3.1.87). Catalysed by 2,3-dihydroxy-2,3-dihydrophenylpropionate dehydrogenase: hcaB (RYU24_27060).
3. From the substrate of step 1: trans-Cinnamate => trans-3-Hydroxycinnamate. Reaction R06781. No gene is listed for this step.
4. trans-3-Hydroxycinnamate <=> trans-2,3-Dihydroxycinnamate. trans-3-Hydroxycinnamate + Oxygen + NADH + H+ <=> trans-2,3-Dihydroxycinnamate + H2O + NAD+ (R06787, EC 1.14.13.127). Catalysed by 3-(3-hydroxy-phenyl)propionate hydroxylase: RYU24_08110.
5. trans-2,3-Dihydroxycinnamate <=> 2-Hydroxy-6-ketononatrienedioate. trans-2,3-Dihydroxycinnamate + Oxygen <=> 2-Hydroxy-6-ketononatrienedioate (R06788, EC 1.13.11.16). Catalysed by 2,3-dihydroxyphenylpropionate 1,2-dioxygenase: mhpB (RYU24_27050).
6. 2-Hydroxy-6-ketononatrienedioate <=> 2-Hydroxy-2,4-pentadienoate. Reaction R06789. No gene is listed for this step.
7. 2-Hydroxy-2,4-pentadienoate <=> 4-Hydroxy-2-oxopentanoate. 2-Hydroxy-2,4-pentadienoate + H2O <=> 4-Hydroxy-2-oxopentanoate (R02601, EC 4.2.1.80). Catalysed by 2-keto-4-pentenoate hydratase: mhpD (RYU24_27170).
8. 4-Hydroxy-2-oxopentanoate <=> Acetaldehyde. Acetaldehyde + Pyruvate <=> 4-Hydroxy-2-oxopentanoate (R00750, EC 4.1.3.39). Catalysed by 4-hydroxy-2-oxovalerate/4-hydroxy-2-oxohexanoate aldolase: mhpE (RYU24_27150).
9. Acetaldehyde <=> Acetyl-CoA. Acetaldehyde + CoA + NAD+ <=> Acetyl-CoA + NADH + H+ (R00228, EC 1.2.1.10). Catalysed by acetaldehyde/propanal dehydrogenase: RYU24_27160.

Formaldehyde assimilation, serine pathway (module M00346, partly present):
1. Glycine <=> L-Serine. 5,10-Methylenetetrahydrofolate + Glycine + H2O <=> Tetrahydrofolate + L-Serine (R00945, EC 2.1.2.1). Catalysed by glycine hydroxymethyltransferase: glyA (RYU24_10530).
2. L-Serine <=> Hydroxypyruvate. Reaction R00588. No gene is listed for this step.
3. Hydroxypyruvate <=> D-Glycerate. D-Glycerate + NAD+ <=> Hydroxypyruvate + NADH + H+ (R01388, EC 1.1.1.29, 1.1.1.81). Catalysed by glycerate dehydrogenase: hprA (RYU24_27340); glyoxylate/hydroxypyruvate/2-ketogluconate reductase: tkrA (RYU24_19240); glyoxylate/hydroxypyruvate reductase: RYU24_15940.
4. D-Glycerate <=> 2-Phospho-D-glycerate. D-Glycerate + ATP <=> 2-Phospho-D-glycerate + ADP (R08572, EC 2.7.1.165). Catalysed by glycerate 2-kinase: RYU24_26590.
5. 2-Phospho-D-glycerate <=> Phosphoenolpyruvate. 2-Phospho-D-glycerate <=> Phosphoenolpyruvate + H2O (R00658, EC 4.2.1.11). Catalysed by enolase 1/2/3: eno (RYU24_14250).
6. Phosphoenolpyruvate <=> Oxaloacetate. Reaction R00345 (ppc), as in step 3 of module M00173.
7. Oxaloacetate <=> (S)-Malate. Reaction R00342 (mdh), as in step 8 of module M00982.
8. (S)-Malate <=> L-Malyl-CoA. Reaction R01256. No gene is listed for this step.
9. L-Malyl-CoA <=> Glyoxylate. Reaction R00473. No gene is listed for this step.
10. Glyoxylate <=> Glycine. Reaction R00588. No gene is listed for this step.

Benzoate degradation, cyclohexanecarboxylic acid =>pimeloyl-CoA (module M00540, partly present):
1. Cyclohexane-1-carboxylate <=> Cyclohexane-1-carbonyl-CoA. Cyclohexane-1-carboxylate + CoA + ATP <=> Cyclohexane-1-carbonyl-CoA + AMP + Diphosphate (R05620, EC 6.2.1.-). Catalysed by cyclohexanecarboxylate-CoA ligase: fadK (RYU24_16070).
2. Cyclohexane-1-carbonyl-CoA <=> Cyclohex-1-ene-1-carbonyl-CoA. Cyclohexane-1-carbonyl-CoA + Acceptor <=> Cyclohex-1-ene-1-carbonyl-CoA + Reduced acceptor (R05619, EC 1.3.-.-). Catalysed by cyclohexanecarboxyl-CoA dehydrogenase: RYU24_16060.
3. Cyclohex-1-ene-1-carbonyl-CoA <=> 2-Hydroxycyclohexane-1-carbonyl-CoA. Reaction R05600. No gene is listed for this step.
4. 2-Hydroxycyclohexane-1-carbonyl-CoA <=> 2-Oxocyclohexane-1-carbonyl-CoA. 2-Hydroxycyclohexane-1-carbonyl-CoA + NAD+ <=> 2-Oxocyclohexane-1-carbonyl-CoA + NADH + H+ (R05582, EC 1.1.1.-). Catalysed by 2-hydroxycyclohexanecarboxyl-CoA dehydrogenase: RYU24_16040.
5. 2-Oxocyclohexane-1-carbonyl-CoA <=> Pimeloyl-CoA. 2-Oxocyclohexane-1-carbonyl-CoA + H2O <=> Pimeloyl-CoA (R05592, EC 3.1.2.-). Catalysed by 2-ketocyclohexanecarboxyl-CoA hydrolase: menB (RYU24_16050).

Ectoine biosynthesis, aspartate => ectoine (module M00033, partly present):
1. L-Aspartate <=> 4-Phospho-L-aspartate. ATP + L-Aspartate <=> ADP + 4-Phospho-L-aspartate (R00480, EC 2.7.2.4). Catalysed by aspartate kinase: lysC (RYU24_11010).
2. 4-Phospho-L-aspartate <=> L-Aspartate 4-semialdehyde. L-Aspartate 4-semialdehyde + Orthophosphate + NADP+ <=> 4-Phospho-L-aspartate + NADPH + H+ (R02291, EC 1.2.1.11). Catalysed by aspartate-semialdehyde dehydrogenase: asd (RYU24_26720).
3. L-Aspartate 4-semialdehyde <=> L-2,4-Diaminobutanoate. L-Glutamate + L-Aspartate 4-semialdehyde <=> 2-Oxoglutarate + L-2,4-Diaminobutanoate (R06977, EC 2.6.1.76). Catalysed by diaminobutyrate-2-oxoglutarate transaminase: dat (RYU24_20220).
4. L-2,4-Diaminobutanoate <=> N(gamma)-Acetyldiaminobutyrate. Reaction R06978. No gene is listed for this step.
5. N(gamma)-Acetyldiaminobutyrate <=> Ectoine. Reaction R06979. No gene is listed for this step.

Assimilatory sulfate reduction, sulfate => H2S (module M00176, partly present):
1. Sulfate <=> Adenylyl sulfate. ATP + Sulfate <=> Diphosphate + Adenylyl sulfate (R00529, EC 2.7.7.4). Catalysed by sulfate adenylyltransferase subunit 1: cysNC (RYU24_21800); sulfate adenylyltransferase subunit 2: cysD (RYU24_21810).
2. Adenylyl sulfate <=> 3'-Phosphoadenylyl sulfate. Reaction R00509. No gene is listed for this step.
3. 3'-Phosphoadenylyl sulfate <=> Sulfite. Thioredoxin + 3'-Phosphoadenylyl sulfate <=> Thioredoxin disulfide + Sulfite + Adenosine 3',5'-bisphosphate (R02021, EC 1.8.4.8). Catalysed by phosphoadenosine phosphosulfate reductase: cysH (RYU24_22640).
4. Sulfite <=> Hydrogen sulfide. Hydrogen sulfide + 3 NADP+ + 3 H2O <=> Sulfite + 3 NADPH + 3 H+ (R00858, EC 1.8.1.2). Catalysed by sulfite reductase (NADPH) flavoprotein alpha-component: cysJ (RYU24_07970); sulfite reductase (NADPH) hemoprotein beta-component: cysI (RYU24_06820).

Assimilatory nitrate reduction, nitrate => ammonia (module M00531, partly present):
1. Nitrate <=> Nitrite. Nitrite + Acceptor + H2O <=> Nitrate + Reduced acceptor (R00798, EC 1.7.99.-). Catalysed by assimilatory nitrate reductase catalytic subunit: nasA (RYU24_23070).
2. Nitrite <=> Ammonia. Ammonia + 3 NAD+ + 2 H2O <=> Nitrite + 3 NADH + 3 H+ (R00787, EC 1.7.1.15, 1.7.1.4). Catalysed by nitrite reductase (NADH) large subunit: nasB (RYU24_23090); nitrite reductase [NAD(P)H] large subunit: nasD (RYU24_23080). Alternatively: Ammonia + 3 NADP+ + 2 H2O <=> Nitrite + 3 NADPH + 3 H+ (R00789, EC 1.7.1.4). Catalysed by nitrite reductase [NAD(P)H] large subunit: nasD.

Dimethylsulfoniopropionate (DMSP) degradation, demethylation pathway, DMSP => methanethiol (module M00990, partly present):
1. S,S-Dimethyl-beta-propiothetin <=> 3-(Methylthio)propanoate. Reaction R10333. No gene is listed for this step.
2. 3-(Methylthio)propanoate <=> 3-(Methylthio)propanoyl-CoA. ATP + 3-(Methylthio)propanoate + CoA <=> AMP + Diphosphate + 3-(Methylthio)propanoyl-CoA (R10820, EC 6.2.1.44). Catalysed by 3-(methylthio)propionyl---CoA ligase: alkK (RYU24_06070), RYU24_15460.
3. 3-(Methylthio)propanoyl-CoA <=> 3-(Methylthio)acryloyl-CoA. 3-(Methylthio)propanoyl-CoA + Acceptor <=> 3-(Methylthio)acryloyl-CoA + Reduced acceptor (R11130, EC 1.3.99.41). Catalysed by 3-(methylsulfanyl)propanoyl-CoA dehydrogenase: mmgC (RYU24_04170), acdB_2 (RYU24_25000), acdA_3 (RYU24_25010).
4. 3-(Methylthio)acryloyl-CoA <=> Methanethiol + Acetaldehyde. Reaction R10936. No gene is listed for this step.

Further reactions:
* Acetyl-CoA <=> Malonyl-CoA. ATP + Acetyl-CoA + HCO3- <=> ADP + Orthophosphate + Malonyl-CoA (R00742, EC 6.4.1.2). Catalysed by acetyl-CoA carboxylase, biotin carboxylase subunit: accC (RYU24_16980); acetyl-CoA carboxylase carboxyl transferase subunit alpha: accA (RYU24_06310); acetyl-CoA carboxylase carboxyl transferase subunit beta: accD (RYU24_24790); acetyl-CoA carboxylase biotin carboxyl carrier protein: accB (RYU24_16970).
* 3-Hydroxypropionyl-CoA <=> Propenoyl-CoA. 3-Hydroxypropionyl-CoA <=> Propenoyl-CoA + H2O (R03045, EC 4.2.1.17). Catalysed by enoyl-CoA hydratase: dcaE; 3-hydroxyacyl-CoA dehydrogenase / enoyl-CoA hydratase / 3-hydroxybutyryl-CoA epimerase: RYU24_06780; 3-hydroxyacyl-CoA dehydrogenase / enoyl-CoA hydratase / 3-hydroxybutyryl-CoA epimerase / enoyl-CoA isomerase: fadB.
* Crotonoyl-CoA <=> (S)-3-Hydroxybutanoyl-CoA. (S)-3-Hydroxybutanoyl-CoA <=> Crotonoyl-CoA + H2O (R03026, EC 4.2.1.17). Catalysed by enoyl-CoA hydratase: dcaE; 3-hydroxyacyl-CoA dehydrogenase / enoyl-CoA hydratase / 3-hydroxybutyryl-CoA epimerase: RYU24_06780; 3-hydroxyacyl-CoA dehydrogenase / enoyl-CoA hydratase / 3-hydroxybutyryl-CoA epimerase / enoyl-CoA isomerase: fadB.
* (S)-3-Hydroxybutanoyl-CoA <=> Acetoacetyl-CoA. (S)-3-Hydroxybutanoyl-CoA + NAD+ <=> Acetoacetyl-CoA + NADH + H+ (R01975, EC 1.1.1.35). Catalysed by 3-hydroxyacyl-CoA dehydrogenase / enoyl-CoA hydratase / 3-hydroxybutyryl-CoA epimerase: RYU24_06780; 3-hydroxyacyl-CoA dehydrogenase / enoyl-CoA hydratase / 3-hydroxybutyryl-CoA epimerase / enoyl-CoA isomerase: fadB.
* Acetoacetyl-CoA <=> Acetyl-CoA. 2 Acetyl-CoA <=> CoA + Acetoacetyl-CoA (R00238, EC 2.3.1.16, 2.3.1.9). Catalysed by acetyl-CoA C-acetyltransferase: fadA_1 (RYU24_06790), thlA_1 (RYU24_06850), fadI (RYU24_12840), thlA_2 (RYU24_15230); acetyl-CoA acyltransferase: fadA_2.
* 2-Hydroxymuconate semialdehyde <=> 2-Hydroxy-2,4-pentadienoate. 2-Hydroxy-2,4-pentadienoate + Formate <=> 2-Hydroxymuconate semialdehyde + H2O (R02604, EC 3.7.1.9). Catalysed by 2-hydroxymuconate-semialdehyde hydrolase: RYU24_27110.
* 2-Hydroxy-5-methyl-cis,cis-muconic semialdehyde <=> 2-Hydroxy-cis-hex-2,4-dienoate. 2-Hydroxy-5-methyl-cis,cis-muconic semialdehyde + H2O <=> Formate + 2-Hydroxy-cis-hex-2,4-dienoate (R05865, EC 3.7.1.9). Catalysed by 2-hydroxymuconate-semialdehyde hydrolase: RYU24_27110.
* 4-Hydroxy-2-oxohexanoic acid <=> Pyruvate + Propanal. Propanal + Pyruvate <=> 4-Hydroxy-2-oxohexanoic acid (R05298, EC 4.1.3.43). Catalysed by 4-hydroxy-2-oxovalerate/4-hydroxy-2-oxohexanoate aldolase: mhpE.
* Propanal <=> Propanoyl-CoA. Propanal + NAD+ + CoA <=> Propanoyl-CoA + NADH + H+ (R09097, EC 1.2.1.87). Catalysed by acetaldehyde/propanal dehydrogenase: RYU24_27160.
* Oxaloacetate + Acetyl-CoA <=> Citrate. Citrate + CoA <=> Acetyl-CoA + H2O + Oxaloacetate (R00351, EC 2.3.3.1, 2.3.3.5). Catalysed by citrate synthase: gltA (RYU24_21940); 2-methylcitrate synthase: prpC.
* Isocitrate <=> Oxalosuccinate. Isocitrate + NADP+ <=> Oxalosuccinate + NADPH + H+ (R01899, EC 1.1.1.42). Catalysed by isocitrate dehydrogenase: icd2.
* Oxalosuccinate <=> 2-Oxoglutarate. Oxalosuccinate <=> 2-Oxoglutarate + CO2 (R00268, EC 1.1.1.42). Catalysed by isocitrate dehydrogenase: icd2.
* 2-Oxoglutarate <=> L-Glutamate. L-Glutamate + NADP+ + H2O <=> 2-Oxoglutarate + Ammonia + NADPH + H+ (R00248, EC 1.4.1.13, 1.4.1.3, 1.4.1.4). Catalysed by glutamate dehydrogenase (NAD(P)+): gdhA_1 (RYU24_11800); glutamate dehydrogenase (NADP+): gdhA_2 (RYU24_21440); glutamate synthase (NADPH) large chain: gltB (RYU24_03460); glutamate synthase (NADPH) small chain: gltD (RYU24_03470).
* 5-Oxopentanoate <=> Glutarate. 5-Oxopentanoate + NAD+ + H2O <=> Glutarate + NADH + H+ (R02401, EC 1.2.1.20). Catalysed by succinate-semialdehyde dehydrogenase / glutarate-semialdehyde dehydrogenase: RYU24_01990, gabD (RYU24_11690).
* Glutarate <=> Glutaryl-CoA. Glutarate + Succinyl-CoA <=> Glutaryl-CoA + Succinate (R13035, EC 2.8.3.-). Catalysed by glutaryl-CoA transferase: caiB (RYU24_16010).
* Glutaryl-CoA <=> Crotonoyl-CoA. Glutaryl-CoA + Electron-transferring flavoprotein <=> Crotonoyl-CoA + Reduced electron-transferring flavoprotein + CO2 (R02488, EC 1.3.8.6). Catalysed by glutaryl-CoA dehydrogenase: gcdH_1 (RYU24_09120), gcdH_2 (RYU24_15810).
* L-Lysine <=> D-Lysine (R00460, EC 5.1.1.10). Catalysed by amino-acid racemase: alr2 (RYU24_11870).
* Acetate <=> Acetyl-CoA. ATP + Acetate + CoA <=> AMP + Diphosphate + Acetyl-CoA (R00235, EC 6.2.1.1). Catalysed by acetyl-CoA synthetase: RYU24_13280, acsA2 (RYU24_28850).
* 10-Formyltetrahydrofolate <=> 5,10-Methenyltetrahydrofolate. 5,10-Methenyltetrahydrofolate + H2O <=> 10-Formyltetrahydrofolate + H+ (R01655, EC 3.5.4.9). Catalysed by methylenetetrahydrofolate dehydrogenase (NADP+) / methenyltetrahydrofolate cyclohydrolase: folD (RYU24_21690).
* 5,10-Methenyltetrahydrofolate <=> 5,10-Methylenetetrahydrofolate. 5,10-Methylenetetrahydrofolate + NADP+ <=> 5,10-Methenyltetrahydrofolate + NADPH (R01220, EC 1.5.1.5). Catalysed by methylenetetrahydrofolate dehydrogenase (NADP+) / methenyltetrahydrofolate cyclohydrolase: folD.
* 5,10-Methylenetetrahydrofolate <=> 5-Methyltetrahydrofolate. 5-Methyltetrahydrofolate + NAD+ <=> 5,10-Methylenetetrahydrofolate + NADH + H+ (R07168, EC 1.5.1.54). Catalysed by methylenetetrahydrofolate reductase (NADH): metF (RYU24_09200).
* (2R)-3-Sulfolactate <=> 3-Sulfopyruvate. (2R)-3-Sulfolactate + NAD+ <=> 3-Sulfopyruvate + NADH + H+ (R07136, EC 1.1.1.37). Catalysed by malate dehydrogenase: mdh.
* 5-Carboxymethyl-2-hydroxymuconate <=> 5-Carboxy-2-oxohept-3-enedioate (R04379, EC 5.3.3.10). Catalysed by 5-carboxymethyl-2-hydroxymuconate isomerase: RYU24_07170.
* (S)-Malate <=> Pyruvate + CO2. (S)-Malate + NADP+ <=> Pyruvate + CO2 + NADPH + H+ (R00216, EC 1.1.1.40). Catalysed by malate dehydrogenase (oxaloacetate-decarboxylating)(NADP+): maeB (RYU24_09170).
* Acetaldehyde <=> Acetate. Acetaldehyde + NAD+ + H2O <=> Acetate + NADH + H+ (R00710, EC 1.2.1.3). Catalysed by aldehyde dehydrogenase (NAD+): RYU24_12660.
* Acetaldehyde <=> Acetate. Acetaldehyde + NADP+ + H2O <=> Acetate + NADPH + H+ (R00711, EC 1.2.1.-). Catalysed by aldehyde dehydrogenase: aldA (RYU24_01120).
* Glycolate <=> Glyoxylate. Glycolate + NADP+ <=> Glyoxylate + NADPH + H+ (R00465, EC 1.1.1.79). Catalysed by glyoxylate/hydroxypyruvate/2-ketogluconate reductase: tkrA; glyoxylate/hydroxypyruvate reductase: RYU24_15940.
* Glycolate <=> Glyoxylate. Glycolate + NAD+ <=> Glyoxylate + NADH + H+ (R00717, EC 1.1.1.29). Catalysed by glycerate dehydrogenase: hprA.
* Succinate <=> Succinyl-CoA. Succinyl-CoA + Acetate <=> Acetyl-CoA + Succinate (R10343, EC 2.8.3.18). Catalysed by succinyl-CoA:acetate CoA-transferase: cat1 (RYU24_27840).
* Fumarate + Acetoacetate <=> 4-Fumarylacetoacetate. Acetoacetate + Fumarate <=> 4-Fumarylacetoacetate + H2O (R01364, EC 3.7.1.2). Catalysed by fumarylacetoacetase: hmgB (RYU24_23180).
* (S)-Malate <=> Glyoxylate. (S)-Malate + CoA <=> Acetyl-CoA + H2O + Glyoxylate (R00472, EC 2.3.3.9). Catalysed by malate synthase: glcB (RYU24_12650).
* Pyruvate <=> Acetyl-CoA. Pyruvate + CoA + NAD+ <=> Acetyl-CoA + CO2 + NADH + H+ (R00209, EC 1.2.1.104). Catalysed by pyruvate dehydrogenase E1 component: aceE (RYU24_29030); dihydrolipoyl dehydrogenase: pdhD (RYU24_05180), lpdG (RYU24_21870); pyruvate dehydrogenase E2 component (dihydrolipoyllysine-residue acetyltransferase): aceF (RYU24_29020).
